# D-Amino acid metabolism - Burkholderia oklahomensis C6786
KEGG pathway boc00470
Organism: Burkholderia oklahomensis C6786 (Prokaryotes > Bacteria > Betaproteobacteria > Burkholderia)
The steps and any description are KEGG's general ones. This genome's genes are matched to them by orthology.
Class: Metabolism > Metabolism of other amino acids

Hydroxyproline degradation, trans-4-hydroxy-L-proline => 2-oxoglutarate (module M00948, complete in this genome):
1. Hydroxyproline <=> cis-4-Hydroxy-D-proline (R03296, EC 5.1.1.8). Catalysed by 4-hydroxyproline epimerase: BG90_3675.
2. cis-4-Hydroxy-D-proline => 1-Pyrroline-4-hydroxy-2-carboxylate. cis-4-Hydroxy-D-proline + Acceptor <=> 1-Pyrroline-4-hydroxy-2-carboxylate + Reduced acceptor (R11428, EC 1.5.99.-). Catalysed by D-hydroxyproline dehydrogenase subunit beta: BG90_3674; D-hydroxyproline dehydrogenase subunit alpha: BG90_3672; D-hydroxyproline dehydrogenase subunit gamma: BG90_3673.
3. 1-Pyrroline-4-hydroxy-2-carboxylate => 2,5-Dioxopentanoate. 1-Pyrroline-4-hydroxy-2-carboxylate + H2O <=> 2,5-Dioxopentanoate + Ammonia (R02280, EC 3.5.4.22). Catalysed by 1-pyrroline-4-hydroxy-2-carboxylate deaminase: BG90_3676.
4. 2,5-Dioxopentanoate => 2-Oxoglutarate. 2,5-Dioxopentanoate + NADP+ + H2O <=> 2-Oxoglutarate + NADPH + H+ (R00264, EC 1.2.1.26). Catalysed by 2,5-dioxopentanoate dehydrogenase: BG90_1408, BG90_3678, BG90_4108.

Further reactions:
D-Ornithine <=> 5-Amino-2-oxopentanoic acid. D-Ornithine + 2-Oxo acid <=> 5-Amino-2-oxopentanoic acid + D-Amino acid (R02459, EC 2.6.1.21). Catalysed by D-alanine transaminase: BG90_1177.
D-Arginine <=> 5-Guanidino-2-oxopentanoate. D-Arginine + 2-Oxo acid <=> 5-Guanidino-2-oxopentanoate + D-Amino acid (R02924, EC 2.6.1.21). Catalysed by D-alanine transaminase: BG90_1177.
L-Alanine <=> D-Alanine (R00401, EC 5.1.1.1). Catalysed by alanine racemase: alr (BG90_2957), alr (BG90_5790).
D-Alanine <=> Pyruvate. D-Alanine + 2-Oxoglutarate <=> Pyruvate + D-Glutamate (R01148, EC 2.6.1.21). Catalysed by D-alanine transaminase: BG90_1177.
D-Alanine => D-Alanyl-D-alanine. ATP + 2 D-Alanine <=> ADP + Orthophosphate + D-Alanyl-D-alanine (R01150, EC 6.3.2.4). Catalysed by D-alanine-D-alanine ligase: BG90_2017.
D-Alanine <=> Pyruvate. D-Amino acid + Pyruvate <=> 2-Oxo acid + D-Alanine (R01344, EC 2.6.1.21). Catalysed by D-alanine transaminase: BG90_1177.
D-Glutamine => D-Glutamate. D-Glutamine + H2O <=> D-Glutamate + Ammonia (R01579, EC 3.5.1.2). Catalysed by glutaminase: glsA (BG90_5870).
D-Glutamate => UDP-N-acetylmuramoyl-L-alanyl-D-glutamate. ATP + UDP-N-acetylmuramoyl-L-alanine + D-Glutamate <=> ADP + Orthophosphate + UDP-N-acetylmuramoyl-L-alanyl-D-glutamate (R02783, EC 6.3.2.9). Catalysed by UDP-N-acetylmuramoylalanine--D-glutamate ligase: murD (BG90_2012).
L-Glutamate <=> D-Glutamate (R00260, EC 5.1.1.3). Catalysed by glutamate racemase: murI (BG90_6116).
D-Serine <=> Pyruvate. D-Serine <=> Pyruvate + Ammonia (R00221, EC 4.3.1.18). Catalysed by D-serine dehydratase: dsdA (BG90_4273).
D-Phenylalanine => Phenylpyruvate. D-Phenylalanine + H2O + Quinone <=> Phenylpyruvate + Ammonia + Hydroquinone (R01374, EC 1.4.5.1). Catalysed by D-amino-acid dehydrogenase: BG90_1860, BG90_2590, BG90_4245.
D-Phenylalanine <=> Phenylpyruvate. D-Phenylalanine + 2-Oxoglutarate <=> Phenylpyruvate + D-Glutamate (R01582, EC 2.6.1.21). Catalysed by D-alanine transaminase: BG90_1177.
D-Cysteine => Pyruvate. D-Cysteine + H2O <=> Hydrogen sulfide + Ammonia + Pyruvate (R01874, EC 4.4.1.15). Catalysed by D-cysteine desulfhydrase: BG90_2461.
LL-2,6-Diaminoheptanedioate <=> meso-2,6-Diaminoheptanedioate (R02735, EC 5.1.1.7). Catalysed by diaminopimelate epimerase: dapF (BG90_1422).
meso-2,6-Diaminoheptanedioate => L-Lysine. meso-2,6-Diaminoheptanedioate <=> L-Lysine + CO2 (R00451, EC 4.1.1.20). Catalysed by diaminopimelate decarboxylase: BG90_1101, lysA (BG90_1838), BG90_3709.
D-Lysine => 6-Amino-2-oxohexanoate. D-Lysine + 2-Oxo acid <=> 6-Amino-2-oxohexanoate + D-Amino acid (R02851, EC 2.6.1.21). Catalysed by D-alanine transaminase: BG90_1177.

Modules complete in this genome:
Hydroxyproline degradation, trans-4-hydroxy-L-proline => 2-oxoglutarate (M00948)
